Methylglyoxal Metabolism in an organism or community that the file does not name
Subsystem of SRR9219911.asm1 (Gibbons-Lab/2021_microbiome_course_data), a genome-scale metabolic model of an organism or community that the file does not name. It holds 8 reactions and 12 genes.
The model file names no subsystems; reactions are grouped by the subsystem or pathway that their identifiers have in BiGG, VMH, KEGG or MetaCyc, so a group may be only a fragment of its pathway.

1. Methylglyoxal synthase (MGSA), EC 4.2.3.3
   Dihydroxyacetone phosphate → Methylglyoxal + Phosphate  (cytosol)
   Genes: k141_1_49 (can also be spontaneous)

2. Aldose reductase (methylglyoxal) (ALR2), EC 1.1.1.-
   H+ + Methylglyoxal + NADPH → Acetol cytosol + NADP+  (cytosol)
   Genes: k141_16_96 or k141_17_132 or k141_21_65 or k141_22_37 or k141_26_49 or k141_28_33

3. Glyoxalase III (GLYOX3), EC 4.2.1.130
   H2O + Methylglyoxal → H+ + D-Lactate  (cytosol)
   Genes: k141_26_41

4. D-Lactaldehyde:NAD+ 1-oxidoreductase (LALDO2x), EC 1.1.1.78, 1.1.1.79
   H+ + Methylglyoxal + NADH → D-Lactaldehyde + NAD+  (cytosol)
   Genes: k141_21_275 or k141_21_65 or k141_28_33

5. Lacaldehyde reductase (R-propane-1,2-diol forming) (LCARR), EC 1.1.1.77
   H+ + D-Lactaldehyde + NADH ⇌ (R)-Propane-1,2-diol + NAD+  (cytosol)
   Genes: k141_21_65

6. L-Lactaldehyde:NADP+ 1-oxidoreductase (LALDO3), EC 1.1.1.283, 1.2.1.49
   H+ + Methylglyoxal + NADPH → L-Lactaldehyde + NADP+  (cytosol)
   Genes: k141_26_49

7. Lactoylglutathione lyase (LGTHL), EC 4.4.1.5
   Reduced glutathione + Methylglyoxal → (R)-S-Lactoylglutathione  (cytosol)
   Genes: k141_21_67 or k141_26_41 or k141_35_91

8. Hydroxyacylglutathione hydrolase (GLYOX), EC 3.1.2.6
   H2O + (R)-S-Lactoylglutathione → Reduced glutathione + H+ + D-Lactate  (cytosol)
   Genes: k141_26_41 or k141_35_197

Genes: k141_16_96, k141_17_132, k141_21_65, k141_22_37, k141_26_49, k141_28_33, k141_26_41, k141_35_197, k141_21_275, k141_21_67, k141_35_91, k141_1_49